# Histidine metabolism - Klebsiella michiganensis M1
KEGG pathway kom00340
Organism: Klebsiella michiganensis M1 (Prokaryotes > Bacteria > Enterobacteria > Klebsiella)
Derived from the reference map by orthology, which does not show that the pathway is active here.
Class: Metabolism > Amino acid metabolism

[Histidine biosynthesis, PRPP => histidine (module M00026, complete in this genome)]
1. 5-Phospho-alpha-D-ribose 1-diphosphate <=> 1-(5-Phospho-D-ribosyl)-ATP. 1-(5-Phospho-D-ribosyl)-ATP + Diphosphate <=> ATP + 5-Phospho-alpha-D-ribose 1-diphosphate (R01071, EC 2.4.2.17). Catalysed by ATP phosphoribosyltransferase: hisG (HR38_23120).
2. 1-(5-Phospho-D-ribosyl)-ATP => Phosphoribosyl-AMP. 1-(5-Phospho-D-ribosyl)-ATP + H2O <=> Phosphoribosyl-AMP + Diphosphate (R04035, EC 3.6.1.31). Catalysed by phosphoribosyl-AMP cyclohydrolase / phosphoribosyl-ATP pyrophosphohydrolase: HR38_23155.
3. Phosphoribosyl-AMP => 5-(5-Phospho-D-ribosylaminoformimino)-1-(5-phosphoribosyl)-imidazole-4-carboxamide. Phosphoribosyl-AMP + H2O <=> 5-(5-Phospho-D-ribosylaminoformimino)-1-(5-phosphoribosyl)-imidazole-4-carboxamide (R04037, EC 3.5.4.19). Catalysed by phosphoribosyl-AMP cyclohydrolase / phosphoribosyl-ATP pyrophosphohydrolase: HR38_23155.
4. 5-(5-Phospho-D-ribosylaminoformimino)-1-(5-phosphoribosyl)-imidazole-4-carboxamide <=> N-(5'-Phospho-D-1'-ribulosylformimino)-5-amino-1-(5''-phospho-D-ribosyl)-4-imidazolecarboxamide (R04640, EC 5.3.1.16). Catalysed by phosphoribosylformimino-5-aminoimidazole carboxamide ribotide isomerase: HR38_23145.
5. N-(5'-Phospho-D-1'-ribulosylformimino)-5-amino-1-(5''-phospho-D-ribosyl)-4-imidazolecarboxamide => D-erythro-1-(Imidazol-4-yl)glycerol 3-phosphate. N-(5'-Phospho-D-1'-ribulosylformimino)-5-amino-1-(5''-phospho-D-ribosyl)-4-imidazolecarboxamide + L-Glutamine <=> D-erythro-1-(Imidazol-4-yl)glycerol 3-phosphate + 1-(5'-Phosphoribosyl)-5-amino-4-imidazolecarboxamide + L-Glutamate (R04558, EC 4.3.2.10). Catalysed by imidazole glycerol-phosphate synthase subunit HisF: HR38_23150; imidazole glycerol-phosphate synthase subunit HisH: hisH (HR38_23140).
6. D-erythro-1-(Imidazol-4-yl)glycerol 3-phosphate => 3-(Imidazol-4-yl)-2-oxopropyl phosphate. D-erythro-1-(Imidazol-4-yl)glycerol 3-phosphate <=> 3-(Imidazol-4-yl)-2-oxopropyl phosphate + H2O (R03457, EC 4.2.1.19). Catalysed by imidazoleglycerol-phosphate dehydratase / histidinol-phosphatase: HR38_23135.
7. 3-(Imidazol-4-yl)-2-oxopropyl phosphate <=> L-Histidinol phosphate. L-Histidinol phosphate + 2-Oxoglutarate <=> 3-(Imidazol-4-yl)-2-oxopropyl phosphate + L-Glutamate (R03243, EC 2.6.1.9). Catalysed by histidinol-phosphate aminotransferase: HR38_23130.
8. L-Histidinol phosphate => L-Histidinol. L-Histidinol phosphate + H2O <=> L-Histidinol + Orthophosphate (R03013, EC 3.1.3.15). Catalysed by imidazoleglycerol-phosphate dehydratase / histidinol-phosphatase: HR38_23135.
9. L-Histidinol => L-Histidinal. L-Histidinol + NAD+ <=> L-Histidinal + NADH + H+ (R03012, EC 1.1.1.23). Catalysed by histidinol dehydrogenase: hisD (HR38_23125).
10. L-Histidinal => L-Histidine. L-Histidinal + H2O + NAD+ <=> L-Histidine + NADH + H+ (R01163, EC 1.1.1.23). Catalysed by histidinol dehydrogenase: hisD.

[Histidine degradation, histidine => N-formiminoglutamate => glutamate (module M00045, complete in this genome)]
1. L-Histidine => Urocanate. L-Histidine <=> Urocanate + Ammonia (R01168, EC 4.3.1.3). Catalysed by histidine ammonia-lyase: HR38_10685, HR38_13700.
2. Urocanate => 4-Imidazolone-5-propanoate. 4-Imidazolone-5-propanoate <=> Urocanate + H2O (R02914, EC 4.2.1.49). Catalysed by urocanate hydratase: HR38_10710, HR38_13695, HR38_27770.
3. 4-Imidazolone-5-propanoate => N-Formimino-L-glutamate. 4-Imidazolone-5-propanoate + H2O <=> N-Formimino-L-glutamate (R02288, EC 3.5.2.7). Catalysed by imidazolonepropionase: HR38_10720, HR38_13685, HR38_27760.
4. N-Formimino-L-glutamate => N-Formyl-L-glutamate. N-Formimino-L-glutamate + H2O <=> N-Formyl-L-glutamate + Ammonia (R02286, EC 3.5.3.13). Catalysed by formimidoylglutamate deiminase: HR38_10670, HR38_27805.
5. N-Formyl-L-glutamate => L-Glutamate. N-Formyl-L-glutamate + H2O <=> Formate + L-Glutamate (R00525, EC 3.5.1.68). Catalysed by N-formylglutamate deformylase: HR38_27755, HR38_10725.

[Modules complete in this genome]
- Histidine biosynthesis, PRPP => histidine (M00026)
- Histidine degradation, histidine => N-formiminoglutamate => glutamate (M00045)
